Glutamate metabolism in an organism or community that the file does not name
Subsystem of AM_model (Metcalf-Lab/GBScolonization2022), a genome-scale metabolic model of an organism or community that the file does not name. It holds 7 reactions and 7 genes.
The model file names no subsystems; reactions are grouped by the subsystem or pathway that their identifiers have in BiGG, VMH, KEGG or MetaCyc, so a group may be only a fragment of its pathway.

- ATP + L-Glutamate + Ammonium => ADP + L-Glutamine + H+ + Phosphate in the cytosol. Glutamine synthetase (EC 6.3.1.2), encoded by WP_012420298.1.
- L-Glutamine + H2O => L-Glutamate + Ammonium in the cytosol. Glutaminase (EC 6.3.5.5), encoded by WP_012419100.1 or WP_012420976.1.
- L-Glutamate + H+ => 4-Aminobutanoate + CO2 in the cytosol. Glutamate Decarboxylase (EC 4.1.1.15), encoded by WP_012419426.1.
- L-Glutamate + H2O + NAD+ => 2-Oxoglutarate + H+ + NADH + Ammonium in the cytosol. Glutamate dehydrogenase  NAD (EC 1.4.1.4), encoded by WP_012421075.1.
- L-Glutamate + H2O + NADP+ <=> 2-Oxoglutarate + H+ + NADPH + Ammonium in the cytosol. Glutamate dehydrogenase (NADP) (EC 1.4.1.4), encoded by WP_012421075.1.
- 2-Oxoglutarate + L-Glutamine + H+ + NADH => 2 L-Glutamate + NAD+ in the cytosol. Glutamate synthase  NADH2 (EC 1.4.1.14), encoded by WP_012420113.1.
- 2-Oxoglutarate + L-Glutamine + H+ + NADPH => 2 L-Glutamate + NADP+ in the cytosol. Glutamate synthase (NADPH) (EC 1.4.1.13), encoded by WP_012420293.1.